Alternate Carbon Metabolism in an organism or community that the file does not name
Subsystem of Automatically generated model for Zebrafish-Muscle-wt - Zebrafish-Muscle-wt (SimonLammmm/ad-pd-retinoid), a genome-scale metabolic model of an organism or community that the file does not name. It holds 14 reactions.
The model file names no subsystems; reactions are grouped by the subsystem or pathway that their identifiers have in BiGG, VMH, KEGG or MetaCyc, so a group may be only a fragment of its pathway.

1. (S)-Lactate:ferricytochrome-c 2-oxidoreductase [mitochondria]
   2 Ferricytochrome c [mitochondrial inner membrane] + L-Lactate [mitochondrial matrix] -> Pyruvate [mitochondrial matrix] + 2 H+ [mitochondrial matrix] + 2 Ferrocytochrome C [mitochondrial inner membrane]

2. UDP-glucose 4-epimerase [cytosol], EC 5.1.3.2
   UDPglucose <-> UDPgalactose  (cytoplasm)

3. methanol:NAD+ oxidoreductase [cytosol], EC 1.1.1.244
   NAD+ + Methanol <-> NADH + Formaldehyde + H+  (cytoplasm)

4. Acetaldehyde:NAD+ oxidoreductase [cytosol], EC 1.2.1.5, 1.2.1.3
   H2O + NAD+ + Acetaldehyde -> NADH + Acetate + H+  (cytoplasm)

5. Acetaldehyde:NADP+ oxidoreductase [cytosol], EC 1.2.1.5
   H2O + NADP+ + Acetaldehyde -> NADPH + Acetate + H+  (cytoplasm)

6. ATP:glycerol 3-phosphotransferase [mitochondrial outer membrane], EC 2.7.1.30
   ATP + Glycerol -> ADP + Glycerol 3-phosphate  (cytoplasm)

7. alpha-D-Glucose 1-phosphate 1,6-phosphomutase [cytosol], EC 5.4.2.2
   D-Glucose 1-phosphate <-> Alpha-D-glucose 6 phosphate  (cytoplasm)

8. Glycerol:NAD+ oxidoreductase [cytosol], EC 1.1.1.21
   NAD+ + Glycerol <-> NADH + H+ + D-Glyceraldehyde  (cytoplasm)

9. D-Ribose 1,5-phosphomutase [cytosol], EC 5.4.2.2
   Alpha-D-Ribose 1-phosphate <-> Ribose 5-phosphate  (cytoplasm)

10. N-Acetylneuraminate pyruvate-lyase (N-acetyl-D-mannosamine-forming) [cytosol], EC 4.1.3.3
   N-Acetylneuraminate -> Pyruvate + N-Acetyl-D-mannosamine  (cytoplasm)

11. N-Acetyl-D-glucosamine-6-phosphate amidohydrolase [cytosol], EC 3.5.1.25
   H2O + N-Acetyl-D-glucosamine 6-phosphate -> Acetate + D-Glucosamine 6-phosphate  (cytoplasm)

12. D-glucosamine-6-phosphate aminohydrolase (ketol isomerizing); [cytosol], EC 3.5.99.6
   H2O + D-Glucosamine 6-phosphate -> Ammonia + D-Fructose 6-phosphate  (cytoplasm)

13. Phenylacetaldehyde:NAD+ oxidoreductase [cytosol], EC 1.2.1.5
   H2O + NAD+ + Phenylacetaldehyde <-> NADH + H+ + Phenylacetic acid  (cytoplasm)

14. [Golgi membrane], EC 1.1.1, 1.1.1.-
   NADH + H+ + Butanal <-> NAD+ + 1-Butanol  (cytoplasm)